Nitrogen metabolism in an organism or community that the file does not name
Subsystem of NT5022 (franciscozorrilla/melanie_screen_GEMs), a genome-scale metabolic model of an organism or community that the file does not name. It holds 3 reactions and 2 genes.
The model file names no subsystems; reactions are grouped by the subsystem or pathway that their identifiers have in BiGG, VMH, KEGG or MetaCyc, so a group may be only a fragment of its pathway.

reaction | equation | compartment | EC | gene rule | PMID
Allantoinase | Allantoin + H2O => Allantoate + H+ | cytosol | 3.5.2.5 | NZ_CP028341_1_1461 | -
Carboxylic acid dissociation | CO2 + H2O <=> Carbonic acid | cytosol | - | NZ_CP028341_1_16 | -
Ureidoglycolate hydrolase | 2 H+ + H2O + (-)-Ureidoglycolate => CO2 + Glyoxylate + 2 Ammonium | cytosol | 3.5.3.19 | - | -

Genes: NZ_CP028341_1_1461, NZ_CP028341_1_16